# Methane metabolism - Acinetobacter sp. Tol 5
KEGG pathway aciz00680
Organism: Acinetobacter sp. Tol 5 (Prokaryotes > Bacteria > other Gammaproteobacteria > Acinetobacter)
Derived from the reference map by orthology, which does not show that the pathway is active here.
Class: Metabolism > Energy metabolism

[Serine biosynthesis, glycerate-3P => serine (module M00020, complete in this genome)]
1. 3-Phospho-D-glycerate => 3-Phosphonooxypyruvate. 3-Phospho-D-glycerate + NAD+ <=> 3-Phosphonooxypyruvate + NADH + H+ (R01513, EC 1.1.1.95). Catalysed by D-3-phosphoglycerate dehydrogenase / 2-oxoglutarate reductase: serA (TOL5_03870), TOL5_13940.
2. 3-Phosphonooxypyruvate => O-Phospho-L-serine. O-Phospho-L-serine + 2-Oxoglutarate <=> 3-Phosphonooxypyruvate + L-Glutamate (R04173, EC 2.6.1.52). Catalysed by phosphoserine aminotransferase: serC (TOL5_15640).
3. O-Phospho-L-serine => L-Serine. O-Phospho-L-serine + H2O <=> L-Serine + Orthophosphate (R00582, EC 3.1.3.3). Catalysed by phosphoserine phosphatase: serB (TOL5_00990); phosphoserine / homoserine phosphotransferase: thrH (TOL5_10810).

[Formaldehyde assimilation, serine pathway (module M00346, partly present)]
1. Glycine => L-Serine. 5,10-Methylenetetrahydrofolate + Glycine + H2O <=> Tetrahydrofolate + L-Serine (R00945, EC 2.1.2.1). Catalysed by glycine hydroxymethyltransferase: glyA (TOL5_29340).
2. L-Serine => Hydroxypyruvate. Reaction R00588. No gene is listed for this step.
3. Hydroxypyruvate => D-Glycerate. D-Glycerate + NAD+ <=> Hydroxypyruvate + NADH + H+ (R01388, EC 1.1.1.29). Catalysed by glycerate dehydrogenase: TOL5_04150.
4. D-Glycerate => 2-Phospho-D-glycerate. Reaction R08572. No gene is listed for this step.
5. 2-Phospho-D-glycerate <=> Phosphoenolpyruvate. 2-Phospho-D-glycerate <=> Phosphoenolpyruvate + H2O (R00658, EC 4.2.1.11). Catalysed by enolase 1/2/3: eno (TOL5_19380).
6. Phosphoenolpyruvate => Oxaloacetate. Orthophosphate + Oxaloacetate <=> H2O + Phosphoenolpyruvate + CO2 (R00345, EC 4.1.1.31). Catalysed by phosphoenolpyruvate carboxylase: ppc (TOL5_00430).
7. Oxaloacetate => (S)-Malate. (S)-Malate + NAD+ <=> Oxaloacetate + NADH + H+ (R00342, EC 1.1.1.37). Catalysed by malate dehydrogenase: mdh (TOL5_05300).
8. (S)-Malate => L-Malyl-CoA. Reaction R01256. No gene is listed for this step.
9. L-Malyl-CoA => Glyoxylate. Reaction R00473. No gene is listed for this step.
10. Glyoxylate => Glycine. Reaction R00588. No gene is listed for this step.

[Formaldehyde assimilation, xylulose monophosphate pathway (module M00344, partly present)]
1. Formaldehyde => Glycerone. Reaction R01440. No gene is listed for this step.
2. Glycerone => Glycerone phosphate. Reaction R01011. No gene is listed for this step.
3. Glycerone phosphate <=> D-Fructose 1,6-bisphosphate. D-Fructose 1,6-bisphosphate <=> Glycerone phosphate + D-Glyceraldehyde 3-phosphate (R01068, EC 4.1.2.13). Catalysed by fructose-bisphosphate aldolase, class II: TOL5_22480.
4. D-Fructose 1,6-bisphosphate => D-Fructose 6-phosphate. D-Fructose 1,6-bisphosphate + H2O <=> D-Fructose 6-phosphate + Orthophosphate (R00762, EC 3.1.3.11). Catalysed by fructose-1,6-bisphosphatase I: fbp_1 (TOL5_15280).

[Further reactions]
- Acetate <=> Acetyl phosphate. ATP + Acetate <=> ADP + Acetyl phosphate (R00315, EC 2.7.2.1). Catalysed by acetate kinase: tdcD (TOL5_06820).
- Acetyl phosphate <=> Acetyl-CoA. Acetyl-CoA + Orthophosphate <=> CoA + Acetyl phosphate (R00230, EC 2.3.1.8). Catalysed by phosphate acetyltransferase: pta (TOL5_06810).
- Acetate <=> Acetyl-CoA. ATP + Acetate + CoA <=> AMP + Diphosphate + Acetyl-CoA (R00235, EC 6.2.1.1). Catalysed by acetyl-CoA synthetase: prpE (TOL5_16870), acs_2 (TOL5_20600), acs_3 (TOL5_41370).
- (2R)-3-Sulfolactate => 3-Sulfopyruvate. (2R)-3-Sulfolactate + NAD+ <=> 3-Sulfopyruvate + NADH + H+ (R07136, EC 1.1.1.37). Catalysed by malate dehydrogenase: mdh.
- L-Serine => 5,10-Methylenetetrahydromethanopterin. L-Serine + 5,6,7,8-Tetrahydromethanopterin <=> 5,10-Methylenetetrahydromethanopterin + Glycine + H2O (R09099, EC 2.1.2.1). Catalysed by glycine hydroxymethyltransferase: glyA.
- 2-Phospho-D-glycerate <=> 3-Phospho-D-glycerate (R01518, EC 5.4.2.12). Catalysed by 2,3-bisphosphoglycerate-independent phosphoglycerate mutase: gpmM (TOL5_03000).
- S-(Hydroxymethyl)glutathione => S-Formylglutathione. S-(Hydroxymethyl)glutathione + NAD+ <=> S-Formylglutathione + NADH + H+ (R06983, EC 1.1.1.284). Catalysed by S-(hydroxymethyl)glutathione dehydrogenase / alcohol dehydrogenase: frmA_1 (TOL5_21010), frmA_2 (TOL5_43610).
- S-Formylglutathione => Formate. S-Formylglutathione + H2O <=> Formate + Glutathione (R00527, EC 3.1.2.12). Catalysed by S-formylglutathione hydrolase: frmB_1 (TOL5_07440), frmB_2 (TOL5_43600).

[Modules complete in this genome]
- Serine biosynthesis, glycerate-3P => serine (M00020)
